Phosphatidylcholine Biosynthesis PC(18:1(9Z)/20:3(8Z,11Z,14Z)) (SMP0070173, PW071189)

Organism: Mus musculus
Category: Metabolic
Propagated by homology from PW015306

Reactions and transport:
1. PS(18:1(9Z)/20:3(8Z,11Z,14Z)) => PE(18:1(9Z)/20:3(8Z,11Z,14Z)) + Carbon dioxide; catalysed by Phosphatidylserine decarboxylase proenzyme, mitochondrial (Pisd)
2. Transport: PE(18:1(9Z)/20:3(8Z,11Z,14Z)) [Endoplasmic Reticulum Membrane] => PE(18:1(9Z)/20:3(8Z,11Z,14Z)) [Mitochondrial membrane]
3. Transport: PE(18:1(9Z)/20:3(8Z,11Z,14Z)) [Mitochondrial Inner Membrane] => PE(18:1(9Z)/20:3(8Z,11Z,14Z)) [Mitochondrial membrane]
4. PE(18:1(9Z)/20:3(8Z,11Z,14Z)) + S-Adenosylmethionine => S-Adenosylhomocysteine + PE-NMe(18:1(9Z)/20:3(8Z,11Z,14Z)); catalysed by Phosphatidylethanolamine N-methyltransferase (Pemt)
5. PE-NMe(18:1(9Z)/20:3(8Z,11Z,14Z)) + S-Adenosylmethionine => S-Adenosylhomocysteine + PE-NMe2(18:1(9Z)/20:3(8Z,11Z,14Z)); catalysed by Phosphatidylethanolamine N-methyltransferase (Pemt); EC 2.1.1.71
6. PE-NMe2(18:1(9Z)/20:3(8Z,11Z,14Z)) + S-Adenosylmethionine => S-Adenosylhomocysteine + PC(18:1(9Z)/20:3(8Z,11Z,14Z)); catalysed by Phosphatidylethanolamine N-methyltransferase (Pemt); EC 2.1.1.71
7. Transport: PC(18:1(9Z)/20:3(8Z,11Z,14Z)) [Endoplasmic Reticulum Membrane] => PC(18:1(9Z)/20:3(8Z,11Z,14Z)) [Mitochondrial membrane]
8. Ethanolamine + Adenosine triphosphate => Adenosine diphosphate + Hydrogen Ion + O-Phosphoethanolamine; catalysed by Choline kinase alpha (Chka); EC 2.7.1.82
9. Cytidine triphosphate + O-Phosphoethanolamine => CDP-Ethanolamine + Pyrophosphate; catalysed by Ethanolamine-phosphate cytidylyltransferase (Pcyt2); EC 2.7.7.14
10. DG(18:1(9Z)/20:3(8Z,11Z,14Z)/0:0) + CDP-Ethanolamine => Cytidine monophosphate + PE(18:1(9Z)/20:3(8Z,11Z,14Z)); catalysed by Choline/ethanolaminephosphotransferase 1 (Cept1)
11. Choline + Adenosine triphosphate => Adenosine diphosphate + Phosphorylcholine; catalysed by Choline kinase alpha (Chka)
12. Cytidine triphosphate + Phosphorylcholine => CDP-Choline + Pyrophosphate; catalysed by Choline-phosphate cytidylyltransferase A (Pcyt1a); EC 2.7.7.15
13. DG(18:1(9Z)/20:3(8Z,11Z,14Z)/0:0) + CDP-Choline => Cytidine monophosphate + Hydrogen Ion + PC(18:1(9Z)/20:3(8Z,11Z,14Z)); catalysed by Choline/ethanolaminephosphotransferase 1 (Cept1)

Proteins:
Choline-phosphate cytidylyltransferase A (Pcyt1a, P49586); Ethanolamine-phosphate cytidylyltransferase (Pcyt2, Q922E4); Choline kinase alpha (Chka, O54804); Choline/ethanolaminephosphotransferase 1 (Cept1, Q8BGS7); Phosphatidylethanolamine N-methyltransferase (Pemt, Q61907); Phosphatidylserine decarboxylase proenzyme, mitochondrial (Pisd, Q8BSF4)

Metabolites:
Adenosine diphosphate; Adenosine triphosphate; CDP-Choline; CDP-Ethanolamine; Carbon dioxide; Choline; Cytidine monophosphate; Cytidine triphosphate; DG(18:1(9Z)/20:3(8Z,11Z,14Z)/0:0); Ethanolamine; Hydrogen Ion; O-Phosphoethanolamine; PC(18:1(9Z)/20:3(8Z,11Z,14Z)); PE(18:1(9Z)/20:3(8Z,11Z,14Z)); PE-NMe(18:1(9Z)/20:3(8Z,11Z,14Z)); PE-NMe2(18:1(9Z)/20:3(8Z,11Z,14Z)); PS(18:1(9Z)/20:3(8Z,11Z,14Z)); Phosphorylcholine; Pyrophosphate; S-Adenosylhomocysteine; S-Adenosylmethionine

Description:
Phosphatidylcholines (PC) are a class of phospholipids that incorporate a phosphocholine headgroup into a diacylglycerol backbone. They are the most abundant phospholipid in eukaryotic cell membranes and has both structural and signalling roles. In eukaryotes, there exist two phosphatidylcholine biosynthesis pathways: the Kennedy pathway and the methylation pathway. The Kennedy pathway begins with the direct phosphorylation of free choline into phosphocholine followed by conversion into CDP-choline and subsequently phosphatidylcholine. It is the major synthesis route in animals. The methylation pathway involves the 3 successive methylations of phosphatidylethanolamine to form phosphatidylcholine. The first reaction of the Kennedy pathway involves the cytosol-localized enzyme choline/ethanolamine kinase catalyzing the conversion of choline into phosphocholine. Second, choline-phosphate cytidylyltransferase, localized to the endoplasmic reticulum membrane, catalyzes the conversion of phosphocholine to CDP-choline. Last, choline/ethanolaminephosphotransferase catalyzes phosphatidylcholine biosynthesis from CDP-choline. It requires either magnesium or manganese ions as cofactors. A parallel Kennedy pathway forms phosphatidylethanolamine from ethanolamine - the only difference being a different enzyme, ethanolamine-phosphate cytidylyltransferase, catalyzing the second step. Phosphatidylethanolamine is also synthesized from phosphatidylserine in the mitochondrial membrane by phosphatidylserine decarboxylase. Phosphatidylethanolamine funnels into the methylation pathway in which phosphatidylethanolamine N-methyltransferase (PEMT) then catalyzes three sequential N-methylation steps to convert phosphatidylethanolamine to phosphatidylcholine. PEMT uses S-adenosyl-L-methionine as a methyl donor.